# Metabolic pathways - Pelagerythrobacter marensis (part 2 of 7)
KEGG pathway amx01100
Organism: Pelagerythrobacter marensis (Prokaryotes > Bacteria > Alphaproteobacteria > Pelagerythrobacter)
Projected from a reference pathway through KEGG orthologs, so not all of it need apply to this organism.

Lysine biosynthesis, succinyl-DAP pathway, aspartate => lysine (module M00016, complete in this genome):
1) L-Aspartate <=> 4-Phospho-L-aspartate. ATP + L-Aspartate <=> ADP + 4-Phospho-L-aspartate (R00480, EC 2.7.2.4). Catalysed by aspartate kinase: AM2010_1962.
2) 4-Phospho-L-aspartate <=> L-Aspartate 4-semialdehyde. L-Aspartate 4-semialdehyde + Orthophosphate + NADP+ <=> 4-Phospho-L-aspartate + NADPH + H+ (R02291, EC 1.2.1.11). Catalysed by aspartate-semialdehyde dehydrogenase: AM2010_644.
3) L-Aspartate 4-semialdehyde <=> (2S,4S)-4-Hydroxy-2,3,4,5-tetrahydrodipicolinate. L-Aspartate 4-semialdehyde + Pyruvate <=> (2S,4S)-4-Hydroxy-2,3,4,5-tetrahydrodipicolinate + H2O (R10147, EC 4.3.3.7). Catalysed by 4-hydroxy-tetrahydrodipicolinate synthase: AM2010_1196.
4) (2S,4S)-4-Hydroxy-2,3,4,5-tetrahydrodipicolinate <=> 2,3,4,5-Tetrahydrodipicolinate. 2,3,4,5-Tetrahydrodipicolinate + NAD+ + H2O <=> (2S,4S)-4-Hydroxy-2,3,4,5-tetrahydrodipicolinate + NADH + H+ (R04198, EC 1.17.1.8). Catalysed by 4-hydroxy-tetrahydrodipicolinate reductase: AM2010_5. Alternatively: 2,3,4,5-Tetrahydrodipicolinate + NADP+ + H2O <=> (2S,4S)-4-Hydroxy-2,3,4,5-tetrahydrodipicolinate + NADPH + H+ (R04199, EC 1.17.1.8). Catalysed by 4-hydroxy-tetrahydrodipicolinate reductase: AM2010_5.
5) 2,3,4,5-Tetrahydrodipicolinate <=> N-Succinyl-2-L-amino-6-oxoheptanedioate. Succinyl-CoA + 2,3,4,5-Tetrahydrodipicolinate + H2O <=> CoA + N-Succinyl-2-L-amino-6-oxoheptanedioate (R04365, EC 2.3.1.117). Catalysed by 2,3,4,5-tetrahydropyridine-2,6-dicarboxylate N-succinyltransferase: AM2010_190.
6) N-Succinyl-2-L-amino-6-oxoheptanedioate <=> N-Succinyl-LL-2,6-diaminoheptanedioate. N-Succinyl-LL-2,6-diaminoheptanedioate + 2-Oxoglutarate <=> N-Succinyl-2-L-amino-6-oxoheptanedioate + L-Glutamate (R04475, EC 2.6.1.17). Catalysed by acetylornithine/N-succinyldiaminopimelate aminotransferase: AM2010_2075.
7) N-Succinyl-LL-2,6-diaminoheptanedioate <=> LL-2,6-Diaminoheptanedioate. N-Succinyl-LL-2,6-diaminoheptanedioate + H2O <=> Succinate + LL-2,6-Diaminoheptanedioate (R02734, EC 3.5.1.18). Catalysed by succinyl-diaminopimelate desuccinylase: AM2010_7.
8) LL-2,6-Diaminoheptanedioate <=> meso-2,6-Diaminoheptanedioate (R02735, EC 5.1.1.7). Catalysed by diaminopimelate epimerase: AM2010_754.
9) meso-2,6-Diaminoheptanedioate <=> L-Lysine. meso-2,6-Diaminoheptanedioate <=> L-Lysine + CO2 (R00451, EC 4.1.1.20). Catalysed by diaminopimelate decarboxylase: AM2010_1246, AM2010_1340.

Deoxyribonucleotide biosynthesis, ADP/GDP/CDP/UDP => dATP/dGTP/dCTP/dUTP (module M00053, complete in this genome):
1) ADP <=> dADP. dADP + Thioredoxin disulfide + H2O <=> Thioredoxin + ADP (R02017, EC 1.17.4.1). Catalysed by ribonucleoside-diphosphate reductase alpha chain: AM2010_2514; ribonucleoside-diphosphate reductase beta chain: AM2010_2520.
2) dADP <=> dATP. ATP + dADP <=> ADP + dATP (R01137, EC 2.7.4.6). Catalysed by nucleoside-diphosphate kinase: AM2010_1754.
3) New starting compound: GDP <=> dGDP. dGDP + Thioredoxin disulfide + H2O <=> GDP + Thioredoxin (R02019, EC 1.17.4.1). Catalysed by ribonucleoside-diphosphate reductase alpha chain: AM2010_2514; ribonucleoside-diphosphate reductase beta chain: AM2010_2520.
4) dGDP <=> dGTP. ATP + dGDP <=> ADP + dGTP (R01857, EC 2.7.4.6). Catalysed by nucleoside-diphosphate kinase: AM2010_1754.
5) New starting compound: CDP <=> dCDP. dCDP + Thioredoxin disulfide + H2O <=> Thioredoxin + CDP (R02024, EC 1.17.4.1). Catalysed by ribonucleoside-diphosphate reductase alpha chain: AM2010_2514; ribonucleoside-diphosphate reductase beta chain: AM2010_2520.
6) dCDP <=> dCTP. ATP + dCDP <=> ADP + dCTP (R02326, EC 2.7.4.6). Catalysed by nucleoside-diphosphate kinase: AM2010_1754.
7) New starting compound: UDP <=> dUDP. dUDP + Thioredoxin disulfide + H2O <=> Thioredoxin + UDP (R02018, EC 1.17.4.1). Catalysed by ribonucleoside-diphosphate reductase alpha chain: AM2010_2514; ribonucleoside-diphosphate reductase beta chain: AM2010_2520.
8) dUDP <=> dUTP. ATP + dUDP <=> ADP + dUTP (R02331, EC 2.7.4.6). Catalysed by nucleoside-diphosphate kinase: AM2010_1754.

Gluconeogenesis, oxaloacetate => fructose-6P (module M00003, complete in this genome):
1) Oxaloacetate <=> Phosphoenolpyruvate. ATP + Oxaloacetate <=> ADP + Phosphoenolpyruvate + CO2 (R00341, EC 4.1.1.49). Catalysed by phosphoenolpyruvate carboxykinase (ATP): AM2010_1218.
2) Phosphoenolpyruvate <=> 2-Phospho-D-glycerate. 2-Phospho-D-glycerate <=> Phosphoenolpyruvate + H2O (R00658, EC 4.2.1.11). Catalysed by enolase 1/2/3: AM2010_841.
3) 2-Phospho-D-glycerate <=> 3-Phospho-D-glycerate (R01518, EC 5.4.2.11). Catalysed by 2,3-bisphosphoglycerate-dependent phosphoglycerate mutase: AM2010_2144.
4) 3-Phospho-D-glycerate <=> 3-Phospho-D-glyceroyl phosphate. ATP + 3-Phospho-D-glycerate <=> ADP + 3-Phospho-D-glyceroyl phosphate (R01512, EC 2.7.2.3). Catalysed by phosphoglycerate kinase: AM2010_1051.
5) 3-Phospho-D-glyceroyl phosphate <=> D-Glyceraldehyde 3-phosphate. D-Glyceraldehyde 3-phosphate + Orthophosphate + NAD+ <=> 3-Phospho-D-glyceroyl phosphate + NADH + H+ (R01061, EC 1.2.1.12). Catalysed by glyceraldehyde 3-phosphate dehydrogenase (phosphorylating): AM2010_1052.
6) D-Glyceraldehyde 3-phosphate <=> Glycerone phosphate (R01015, EC 5.3.1.1). Catalysed by triosephosphate isomerase (TIM): AM2010_1144.
7) Glycerone phosphate + D-Glyceraldehyde 3-phosphate <=> D-Fructose 1,6-bisphosphate. D-Fructose 1,6-bisphosphate <=> Glycerone phosphate + D-Glyceraldehyde 3-phosphate (R01068, EC 4.1.2.13). Catalysed by fructose-bisphosphate aldolase, class I: AM2010_1048.
8) D-Fructose 1,6-bisphosphate <=> D-Fructose 6-phosphate. D-Fructose 1,6-bisphosphate + H2O <=> D-Fructose 6-phosphate + Orthophosphate (R00762, EC 3.1.3.11). Catalysed by fructose-1,6-bisphosphatase II / sedoheptulose-1,7-bisphosphatase: AM2010_2098.

Shikimate pathway, phosphoenolpyruvate + erythrose-4P => chorismate (module M00022, complete in this genome):
1) Phosphoenolpyruvate + D-Erythrose 4-phosphate <=> 2-Dehydro-3-deoxy-D-arabino-heptonate 7-phosphate. Phosphoenolpyruvate + D-Erythrose 4-phosphate + H2O <=> 2-Dehydro-3-deoxy-D-arabino-heptonate 7-phosphate + Orthophosphate (R01826, EC 2.5.1.54). Catalysed by 3-deoxy-7-phosphoheptulonate synthase: AM2010_1518.
2) 2-Dehydro-3-deoxy-D-arabino-heptonate 7-phosphate <=> 3-Dehydroquinate. 2-Dehydro-3-deoxy-D-arabino-heptonate 7-phosphate <=> 3-Dehydroquinate + Orthophosphate (R03083, EC 4.2.3.4). Catalysed by 3-dehydroquinate synthase: AM2010_998.
3) 3-Dehydroquinate <=> 3-Dehydroshikimate. 3-Dehydroquinate <=> 3-Dehydroshikimate + H2O (R03084, EC 4.2.1.10). Catalysed by 3-dehydroquinate dehydratase II: AM2010_683.
4) 3-Dehydroshikimate <=> Shikimate. Shikimate + NADP+ <=> 3-Dehydroshikimate + NADPH + H+ (R02413, EC 1.1.1.25). Catalysed by shikimate dehydrogenase: AM2010_2249.
5) Shikimate <=> Shikimate 3-phosphate. ATP + Shikimate <=> ADP + Shikimate 3-phosphate (R02412, EC 2.7.1.71). Catalysed by shikimate kinase: AM2010_997.
6) Shikimate 3-phosphate <=> 5-O-(1-Carboxyvinyl)-3-phosphoshikimate. Phosphoenolpyruvate + Shikimate 3-phosphate <=> Orthophosphate + 5-O-(1-Carboxyvinyl)-3-phosphoshikimate (R03460, EC 2.5.1.19). Catalysed by 3-phosphoshikimate 1-carboxyvinyltransferase: AM2010_637.
7) 5-O-(1-Carboxyvinyl)-3-phosphoshikimate <=> Chorismate. 5-O-(1-Carboxyvinyl)-3-phosphoshikimate <=> Chorismate + Orthophosphate (R01714, EC 4.2.3.5). Catalysed by chorismate synthase: AM2010_2682.

UDP-MurNAc biosynthesis, Fru-6P => UDP-MurNAc (module M00995, complete in this genome):
1) D-Fructose 6-phosphate <=> D-Glucosamine 6-phosphate. L-Glutamine + D-Fructose 6-phosphate <=> L-Glutamate + D-Glucosamine 6-phosphate (R00768, EC 2.6.1.16). Catalysed by glutamine---fructose-6-phosphate transaminase (isomerizing): AM2010_1453.
2) D-Glucosamine 6-phosphate <=> alpha-D-Glucosamine 1-phosphate. alpha-D-Glucosamine 1-phosphate <=> D-Glucosamine 6-phosphate (R02060, EC 5.4.2.10). Catalysed by phosphoglucosamine mutase: AM2010_56.
3) alpha-D-Glucosamine 1-phosphate <=> N-Acetyl-alpha-D-glucosamine 1-phosphate. Acetyl-CoA + alpha-D-Glucosamine 1-phosphate <=> CoA + N-Acetyl-alpha-D-glucosamine 1-phosphate (R05332, EC 2.3.1.157). Catalysed by bifunctional UDP-N-acetylglucosamine pyrophosphorylase / glucosamine-1-phosphate N-acetyltransferase: AM2010_1509.
4) N-Acetyl-alpha-D-glucosamine 1-phosphate <=> UDP-N-acetyl-alpha-D-glucosamine. UTP + N-Acetyl-alpha-D-glucosamine 1-phosphate <=> Diphosphate + UDP-N-acetyl-alpha-D-glucosamine (R00416, EC 2.7.7.23). Catalysed by bifunctional UDP-N-acetylglucosamine pyrophosphorylase / glucosamine-1-phosphate N-acetyltransferase: AM2010_1509.
5) UDP-N-acetyl-alpha-D-glucosamine <=> UDP-N-acetyl-3-(1-carboxyvinyl)-D-glucosamine. Phosphoenolpyruvate + UDP-N-acetyl-alpha-D-glucosamine <=> UDP-N-acetyl-3-(1-carboxyvinyl)-D-glucosamine + Orthophosphate (R00660, EC 2.5.1.7). Catalysed by UDP-N-acetylglucosamine 1-carboxyvinyltransferase: AM2010_2339.
6) UDP-N-acetyl-3-(1-carboxyvinyl)-D-glucosamine <=> UDP-N-acetylmuramate. UDP-N-acetylmuramate + NAD+ <=> UDP-N-acetyl-3-(1-carboxyvinyl)-D-glucosamine + NADH + H+ (R03191, EC 1.3.1.98). Catalysed by UDP-N-acetylmuramate dehydrogenase: AM2010_440. Alternatively: UDP-N-acetylmuramate + NADP+ <=> UDP-N-acetyl-3-(1-carboxyvinyl)-D-glucosamine + NADPH + H+ (R03192, EC 1.3.1.98). Catalysed by UDP-N-acetylmuramate dehydrogenase: AM2010_440.

Glyoxylate cycle (module M00012, complete in this genome):
1) Acetyl-CoA + Oxaloacetate <=> Citrate. Reaction R00351 (AM2010_1283), as in step 1 of module M00009.
2) Citrate <=> cis-Aconitate. Reaction R01325 (AM2010_2676), as in step 2 of module M00009.
3) cis-Aconitate <=> Isocitrate. Reaction R01900 (AM2010_2676), as in step 2 of module M00009.
4) Isocitrate <=> Glyoxylate. Isocitrate <=> Succinate + Glyoxylate (R00479, EC 4.1.3.1). Catalysed by isocitrate/methylisocitrate lyase: AM2010_1036.
5) Acetyl-CoA + Glyoxylate <=> (S)-Malate. (S)-Malate + CoA <=> Acetyl-CoA + H2O + Glyoxylate (R00472, EC 2.3.3.9). Catalysed by malate synthase: AM2010_1763.
6) (S)-Malate <=> Oxaloacetate. Reaction R00342 (AM2010_541), as in step 10 of module M00009.

Threonine biosynthesis, aspartate => homoserine => threonine (module M00018, complete in this genome):
1) L-Aspartate <=> 4-Phospho-L-aspartate. Reaction R00480 (AM2010_1962), as in step 1 of module M00016.
2) 4-Phospho-L-aspartate <=> L-Aspartate 4-semialdehyde. Reaction R02291 (AM2010_644), as in step 2 of module M00016.
3) L-Aspartate 4-semialdehyde <=> L-Homoserine. L-Homoserine + NAD+ <=> L-Aspartate 4-semialdehyde + NADH + H+ (R01773, EC 1.1.1.3). Catalysed by homoserine dehydrogenase: AM2010_2100. Alternatively: L-Homoserine + NADP+ <=> L-Aspartate 4-semialdehyde + NADPH + H+ (R01775, EC 1.1.1.3). Catalysed by homoserine dehydrogenase: AM2010_2100.
4) L-Homoserine <=> O-Phospho-L-homoserine. ATP + L-Homoserine <=> ADP + O-Phospho-L-homoserine (R01771, EC 2.7.1.39). Catalysed by homoserine kinase type II: AM2010_391.
5) O-Phospho-L-homoserine <=> L-Threonine. O-Phospho-L-homoserine + H2O <=> L-Threonine + Orthophosphate (R01466, EC 4.2.3.1). Catalysed by threonine synthase: AM2010_1373.

Lycopene biosynthesis, geranylgeranyl-PP => lycopene (module M00097, complete in this genome):
1) Geranylgeranyl diphosphate <=> Prephytoene diphosphate. 2 Geranylgeranyl diphosphate <=> Diphosphate + Prephytoene diphosphate (R02065, EC 2.5.1.32). Catalysed by 15-cis-phytoene synthase: AM2010_155, AM2010_978.
2) Prephytoene diphosphate <=> 15-cis-Phytoene. Prephytoene diphosphate <=> Diphosphate + 15-cis-Phytoene (R04218, EC 2.5.1.32). Catalysed by 15-cis-phytoene synthase: AM2010_155, AM2010_978.
3) 15-cis-Phytoene <=> 15,9'-dicis-Phytofluene. Reaction R09653. No gene is listed for this step.
4) 15,9'-dicis-Phytofluene <=> 9,15,9'-tricis-zeta-Carotene. Reaction R09654. No gene is listed for this step.
5) 9,15,9'-tricis-zeta-Carotene <=> 9,9'-dicis-zeta-Carotene. Reaction R09655. No gene is listed for this step.
6) 9,9'-dicis-zeta-Carotene <=> 7,9,9'-tricis-Neurosporene. Reaction R09656. No gene is listed for this step.
7) 7,9,9'-tricis-Neurosporene <=> 7,9,7',9'-tetracis-Lycopene. Reaction R09658. No gene is listed for this step.
8) 7,9,7',9'-tetracis-Lycopene <=> Lycopene. Reaction R07512. No gene is listed for this step.
9) From the product of step 2: 15-cis-Phytoene <=> all-trans-Phytofluene. 15-cis-Phytoene + Acceptor <=> all-trans-Phytofluene + Reduced acceptor (R09692, EC 1.3.99.28, 1.3.99.29, 1.3.99.31). Catalysed by phytoene desaturase: AM2010_158.
10) all-trans-Phytofluene <=> all-trans-zeta-Carotene. all-trans-Phytofluene + Acceptor <=> all-trans-zeta-Carotene + Reduced acceptor (R04787, EC 1.3.99.28, 1.3.99.29, 1.3.99.31). Catalysed by phytoene desaturase: AM2010_158.
11) all-trans-zeta-Carotene <=> all-trans-Neurosporene. all-trans-zeta-Carotene + Reduced acceptor + Oxygen <=> all-trans-Neurosporene + 2 H2O + Acceptor (R04798, EC 1.3.99.26, 1.3.99.28, 1.3.99.31). Catalysed by phytoene desaturase: AM2010_158.
12) all-trans-Neurosporene <=> Lycopene. all-trans-Neurosporene + Reduced acceptor + Oxygen <=> Lycopene + Acceptor + 2 H2O (R04800, EC 1.3.99.26, 1.3.99.31). Catalysed by phytoene desaturase: AM2010_158.

Pyrimidine deoxyribonucleotide biosynthesis, UDP => dTTP (module M00938, complete in this genome):
1) UDP <=> dUDP. Reaction R02018 (AM2010_2514, AM2010_2520), as in step 7 of module M00053.
2) dUDP <=> dUTP. Reaction R02331 (AM2010_1754), as in step 8 of module M00053.
3) dUTP <=> dUMP. dUTP + H2O <=> dUMP + Diphosphate (R02100, EC 3.6.1.23). Catalysed by dUTP diphosphatase: AM2010_2694.
4) dUMP <=> dTMP. dUMP + 5,10-Methylenetetrahydrofolate <=> Dihydrofolate + dTMP (R02101, EC 2.1.1.45). Catalysed by thymidylate synthase: AM2010_1062.
5) dTMP <=> dTDP. ATP + dTMP <=> ADP + dTDP (R02094, EC 2.7.4.9). Catalysed by dTMP kinase: AM2010_952.
6) dTDP <=> dTTP. ATP + dTDP <=> ADP + dTTP (R02093, EC 2.7.4.6). Catalysed by nucleoside-diphosphate kinase: AM2010_1754.

Ornithine biosynthesis, glutamate => ornithine (module M00028, complete in this genome):
1) L-Glutamate <=> N-Acetyl-L-glutamate. Acetyl-CoA + L-Glutamate <=> CoA + N-Acetyl-L-glutamate (R00259, EC 2.3.1.1). Catalysed by glutamate N-acetyltransferase / amino-acid N-acetyltransferase: AM2010_1072.
2) N-Acetyl-L-glutamate <=> N-Acetyl-L-glutamate 5-phosphate. ATP + N-Acetyl-L-glutamate <=> ADP + N-Acetyl-L-glutamate 5-phosphate (R02649, EC 2.7.2.8). Catalysed by acetylglutamate kinase: AM2010_2443.
3) N-Acetyl-L-glutamate 5-phosphate <=> N-Acetyl-L-glutamate 5-semialdehyde. N-Acetyl-L-glutamate 5-semialdehyde + Orthophosphate + NADP+ <=> N-Acetyl-L-glutamate 5-phosphate + NADPH + H+ (R03443, EC 1.2.1.38). Catalysed by N-acetyl-gamma-glutamyl-phosphate reductase: AM2010_411.
4) N-Acetyl-L-glutamate 5-semialdehyde <=> N-Acetylornithine. N-Acetylornithine + 2-Oxoglutarate <=> N-Acetyl-L-glutamate 5-semialdehyde + L-Glutamate (R02283, EC 2.6.1.11). Catalysed by acetylornithine/N-succinyldiaminopimelate aminotransferase: AM2010_2075.
5) N-Acetylornithine <=> L-Ornithine. N-Acetylornithine + L-Glutamate <=> L-Ornithine + N-Acetyl-L-glutamate (R02282, EC 2.3.1.35). Catalysed by glutamate N-acetyltransferase / amino-acid N-acetyltransferase: AM2010_1072.

Guanine ribonucleotide biosynthesis, IMP => GDP,GTP (module M00050, complete in this genome):
1) IMP <=> Xanthosine 5'-phosphate. IMP + NAD+ + H2O <=> Xanthosine 5'-phosphate + NADH + H+ (R01130, EC 1.1.1.205). Catalysed by IMP dehydrogenase: AM2010_572.
2) Xanthosine 5'-phosphate <=> GMP. ATP + Xanthosine 5'-phosphate + Ammonia <=> AMP + Diphosphate + GMP (R01230, EC 6.3.5.2). Catalysed by GMP synthase (glutamine-hydrolysing): AM2010_1564, AM2010_2503. Alternatively: ATP + Xanthosine 5'-phosphate + L-Glutamine + H2O <=> AMP + Diphosphate + GMP + L-Glutamate (R01231, EC 6.3.5.2). Catalysed by GMP synthase (glutamine-hydrolysing): AM2010_1564, AM2010_2503.
3) GMP <=> GDP. ATP + GMP <=> ADP + GDP (R00332, EC 2.7.4.8). Catalysed by guanylate kinase: AM2010_198.
4) GDP <=> GTP. ATP + GDP <=> ADP + GTP (R00330, EC 2.7.4.6). Catalysed by nucleoside-diphosphate kinase: AM2010_1754.

Pyrimidine ribonucleotide biosynthesis, UMP => UDP/UTP,CDP/CTP (module M00052, complete in this genome):
1) UMP <=> UDP. ATP + UMP <=> ADP + UDP (R00158, EC 2.7.4.22). Catalysed by uridylate kinase: AM2010_732.
2) UDP <=> UTP. ATP + UDP <=> ADP + UTP (R00156, EC 2.7.4.6). Catalysed by nucleoside-diphosphate kinase: AM2010_1754.
3) UTP <=> CTP. ATP + UTP + Ammonia <=> ADP + Orthophosphate + CTP (R00571, EC 6.3.4.2). Catalysed by CTP synthase: AM2010_659. Alternatively: ATP + UTP + L-Glutamine + H2O <=> ADP + Orthophosphate + CTP + L-Glutamate (R00573, EC 6.3.4.2). Catalysed by CTP synthase: AM2010_659.
4) CTP <=> CDP. ATP + CDP <=> ADP + CTP (R00570, EC 2.7.4.6). Catalysed by nucleoside-diphosphate kinase: AM2010_1754.

NAD biosynthesis, aspartate => quinolinate => NAD (module M00115, complete in this genome):
1) L-Aspartate <=> Iminoaspartate. L-Aspartate + Oxygen <=> Iminoaspartate + Hydrogen peroxide (R00481, EC 1.4.3.16). Catalysed by L-aspartate oxidase: AM2010_2512.
2) Iminoaspartate <=> Quinolinate. Quinolinate + 2 H2O + Orthophosphate <=> Iminoaspartate + Glycerone phosphate (R04292, EC 2.5.1.72). Catalysed by quinolinate synthase: AM2010_243.
3) Quinolinate <=> Nicotinate D-ribonucleotide. Nicotinate D-ribonucleotide + Diphosphate + CO2 <=> Quinolinate + 5-Phospho-alpha-D-ribose 1-diphosphate (R03348, EC 2.4.2.19). Catalysed by nicotinate-nucleotide pyrophosphorylase (carboxylating): AM2010_2286.
4) Nicotinate D-ribonucleotide <=> Deamino-NAD+. ATP + Nicotinate D-ribonucleotide <=> Diphosphate + Deamino-NAD+ (R03005, EC 2.7.7.18). Catalysed by nicotinate-nucleotide adenylyltransferase: AM2010_2203.
5) Deamino-NAD+ <=> NAD+. ATP + Deamino-NAD+ + L-Glutamine + H2O <=> AMP + Diphosphate + NAD+ + L-Glutamate (R00257, EC 6.3.5.1). Catalysed by NAD+ synthase (glutamine-hydrolysing): AM2010_477.

Pentose phosphate pathway, non-oxidative phase, fructose-6P => ribose-5P (module M00007, complete in this genome):
1) D-Fructose 6-phosphate + D-Glyceraldehyde 3-phosphate <=> D-Erythrose 4-phosphate + D-Xylulose 5-phosphate (R01067, EC 2.2.1.1). Catalysed by transketolase: AM2010_1053.
2) D-Erythrose 4-phosphate + D-Fructose 6-phosphate <=> Sedoheptulose 7-phosphate + D-Glyceraldehyde 3-phosphate. Sedoheptulose 7-phosphate + D-Glyceraldehyde 3-phosphate <=> D-Erythrose 4-phosphate + D-Fructose 6-phosphate (R08575, EC 2.2.1.2). Catalysed by transaldolase: AM2010_1493.
3) Sedoheptulose 7-phosphate + D-Glyceraldehyde 3-phosphate <=> D-Ribose 5-phosphate + D-Xylulose 5-phosphate (R01641, EC 2.2.1.1). Catalysed by transketolase: AM2010_1053.
4) D-Xylulose 5-phosphate <=> D-Ribulose 5-phosphate. D-Ribulose 5-phosphate <=> D-Xylulose 5-phosphate (R01529, EC 5.1.3.1). Catalysed by ribulose-phosphate 3-epimerase: AM2010_2311.
5) D-Ribulose 5-phosphate <=> D-Ribose 5-phosphate. D-Ribose 5-phosphate <=> D-Ribulose 5-phosphate (R01056, EC 5.3.1.6). Catalysed by ribose 5-phosphate isomerase B: AM2010_828.

Coenzyme A biosynthesis, pantothenate => CoA (module M00120, complete in this genome):
1) Pantothenate <=> D-4'-Phosphopantothenate. ATP + Pantothenate <=> ADP + D-4'-Phosphopantothenate (R03018, EC 2.7.1.33). Catalysed by type III pantothenate kinase: AM2010_1292.
2) D-4'-Phosphopantothenate <=> (R)-4'-Phosphopantothenoyl-L-cysteine. CTP + D-4'-Phosphopantothenate + L-Cysteine <=> CMP + Diphosphate + (R)-4'-Phosphopantothenoyl-L-cysteine (R04231, EC 6.3.2.5). Catalysed by phosphopantothenoylcysteine decarboxylase / phosphopantothenate---cysteine ligase: AM2010_2695.
3) (R)-4'-Phosphopantothenoyl-L-cysteine <=> Pantetheine 4'-phosphate. (R)-4'-Phosphopantothenoyl-L-cysteine <=> Pantetheine 4'-phosphate + CO2 (R03269, EC 4.1.1.36). Catalysed by phosphopantothenoylcysteine decarboxylase / phosphopantothenate---cysteine ligase: AM2010_2695.
4) Pantetheine 4'-phosphate <=> Dephospho-CoA. ATP + Pantetheine 4'-phosphate <=> Diphosphate + Dephospho-CoA (R03035, EC 2.7.7.3). Catalysed by pantetheine-phosphate adenylyltransferase: AM2010_813.
5) Dephospho-CoA <=> CoA. ATP + Dephospho-CoA <=> ADP + CoA (R00130, EC 2.7.1.24). Catalysed by dephospho-CoA kinase: AM2010_2250.

Biotin biosynthesis, pimeloyl-ACP/CoA => biotin (module M00123, complete in this genome):
1) Pimeloyl-[acyl-carrier protein] <=> 8-Amino-7-oxononanoate. Pimeloyl-[acyl-carrier protein] + L-Alanine <=> 8-Amino-7-oxononanoate + Acyl-carrier protein + CO2 (R10124, EC 2.3.1.47). Catalysed by 8-amino-7-oxononanoate synthase: AM2010_2046, AM2010_2524.
2) New starting compound: Pimeloyl-CoA <=> 8-Amino-7-oxononanoate. Pimeloyl-CoA + L-Alanine <=> 8-Amino-7-oxononanoate + CoA + CO2 (R03210, EC 2.3.1.47). Catalysed by 8-amino-7-oxononanoate synthase: AM2010_2046, AM2010_2524.
3) 8-Amino-7-oxononanoate <=> 7,8-Diaminononanoate. S-Adenosyl-L-methionine + 8-Amino-7-oxononanoate <=> S-Adenosyl-4-methylthio-2-oxobutanoate + 7,8-Diaminononanoate (R03231, EC 2.6.1.62). Catalysed by adenosylmethionine---8-amino-7-oxononanoate aminotransferase: AM2010_2526.
4) 7,8-Diaminononanoate <=> Dethiobiotin. ATP + 7,8-Diaminononanoate + CO2 <=> ADP + Orthophosphate + Dethiobiotin (R03182, EC 6.3.3.3). Catalysed by dethiobiotin synthetase: AM2010_2525.
5) Dethiobiotin <=> Biotin. Dethiobiotin + Sulfur donor + 2 S-Adenosyl-L-methionine + 2 e- + 2 H+ <=> Biotin + 2 L-Methionine + 2 5'-Deoxyadenosine (R01078, EC 2.8.1.6). Catalysed by biotin synthase: AM2010_1004.

Molybdenum cofactor biosynthesis, GTP => molybdenum cofactor (module M00880, complete in this genome):
1) GTP <=> (8S)-3',8-Cyclo-7,8-dihydroguanosine 5'-triphosphate. GTP + S-Adenosyl-L-methionine + Reduced acceptor <=> (8S)-3',8-Cyclo-7,8-dihydroguanosine 5'-triphosphate + 5'-Deoxyadenosine + L-Methionine + Acceptor (R09394, EC 4.1.99.22). Catalysed by GTP 3',8-cyclase: AM2010_1369.
2) (8S)-3',8-Cyclo-7,8-dihydroguanosine 5'-triphosphate <=> Precursor Z. (8S)-3',8-Cyclo-7,8-dihydroguanosine 5'-triphosphate + H2O <=> Precursor Z + Diphosphate (R11372, EC 4.6.1.17). Catalysed by cyclic pyranopterin monophosphate synthase: AM2010_1278.
3) Precursor Z <=> Molybdopterin. Precursor Z + 2 Thiocarboxy-[sulfur-carrier protein] <=> Molybdopterin + 2 Sulfur-carrier protein (R09395, EC 2.8.1.12). Catalysed by molybdopterin synthase catalytic subunit: AM2010_1367.
4) Molybdopterin <=> Adenylated molybdopterin. ATP + Molybdopterin <=> Diphosphate + Adenylated molybdopterin (R09726, EC 2.7.7.75). Catalysed by molybdopterin adenylyltransferase: AM2010_1355.
5) Adenylated molybdopterin <=> Molybdoenzyme molybdenum cofactor. Adenylated molybdopterin + Molybdate <=> Molybdoenzyme molybdenum cofactor + AMP + H2O (R09735, EC 2.10.1.1). Catalysed by molybdopterin molybdotransferase: AM2010_1279.

Adenine ribonucleotide biosynthesis, IMP => ADP,ATP (module M00049, complete in this genome):
1) IMP <=> N6-(1,2-Dicarboxyethyl)-AMP. GTP + IMP + L-Aspartate <=> GDP + Orthophosphate + N6-(1,2-Dicarboxyethyl)-AMP (R01135, EC 6.3.4.4). Catalysed by adenylosuccinate synthase: AM2010_1249.
2) N6-(1,2-Dicarboxyethyl)-AMP <=> AMP. N6-(1,2-Dicarboxyethyl)-AMP <=> Fumarate + AMP (R01083, EC 4.3.2.2). Catalysed by adenylosuccinate lyase: AM2010_614.
3) AMP <=> ADP. ATP + AMP <=> 2 ADP (R00127, EC 2.7.4.3). Catalysed by adenylate kinase: AM2010_522.
4) ADP <=> ATP. ATP + NDP <=> ADP + Nucleoside triphosphate (R00331, EC 2.7.4.6). Catalysed by nucleoside-diphosphate kinase: AM2010_1754.

Entner-Doudoroff pathway, glucose-6P => glyceraldehyde-3P + pyruvate (module M00008, complete in this genome):
1) beta-D-Glucose 6-phosphate <=> D-Glucono-1,5-lactone 6-phosphate. beta-D-Glucose 6-phosphate + NADP+ <=> D-Glucono-1,5-lactone 6-phosphate + NADPH + H+ (R02736, EC 1.1.1.363, 1.1.1.49). Catalysed by glucose-6-phosphate 1-dehydrogenase: AM2010_258.
2) D-Glucono-1,5-lactone 6-phosphate <=> 6-Phospho-D-gluconate. D-Glucono-1,5-lactone 6-phosphate + H2O <=> 6-Phospho-D-gluconate (R02035, EC 3.1.1.31). Catalysed by 6-phosphogluconolactonase: AM2010_150.
3) 6-Phospho-D-gluconate <=> 2-Dehydro-3-deoxy-6-phospho-D-gluconate. 6-Phospho-D-gluconate <=> 2-Dehydro-3-deoxy-6-phospho-D-gluconate + H2O (R02036, EC 4.2.1.12). Catalysed by phosphogluconate dehydratase: AM2010_257.
4) 2-Dehydro-3-deoxy-6-phospho-D-gluconate <=> D-Glyceraldehyde 3-phosphate + Pyruvate (R05605, EC 4.1.2.14). Catalysed by 2-dehydro-3-deoxyphosphogluconate aldolase / (4S)-4-hydroxy-2-oxoglutarate aldolase: AM2010_256.

Glycine cleavage system (module M00621, complete in this genome):
1) Glycine + Lipoylprotein <=> [Protein]-S8-aminomethyldihydrolipoyllysine + CO2 (R03425, EC 1.4.4.2). Catalysed by glycine cleavage system P protein (glycine dehydrogenase) subunit 1: AM2010_2553; glycine cleavage system P protein (glycine dehydrogenase) subunit 2: AM2010_2554.
2) [Protein]-S8-aminomethyldihydrolipoyllysine + Tetrahydrofolate <=> Dihydrolipoylprotein + 5,10-Methylenetetrahydrofolate + Ammonia (R04125, EC 2.1.2.10). Catalysed by glycine cleavage system T protein (aminomethyltransferase): AM2010_2551.
3) Dihydrolipoylprotein <=> Lipoylprotein. Dihydrolipoylprotein + NAD+ <=> Lipoylprotein + NADH + H+ (R03815, EC 1.8.1.4). Catalysed by dihydrolipoyl dehydrogenase: AM2010_535, AM2010_925.
4) From the substrate of step 2: Glycine + Tetrahydrofolate <=> Ammonia + 5,10-Methylenetetrahydrofolate. Glycine + Tetrahydrofolate + NAD+ <=> 5,10-Methylenetetrahydrofolate + Ammonia + CO2 + NADH + H+ (R01221, EC 1.4.1.27). Catalysed by glycine cleavage system P protein (glycine dehydrogenase) subunit 1: AM2010_2553; glycine cleavage system P protein (glycine dehydrogenase) subunit 2: AM2010_2554; dihydrolipoyl dehydrogenase: AM2010_535, AM2010_925; glycine cleavage system T protein (aminomethyltransferase): AM2010_2551; glycine cleavage system H protein: AM2010_2552.

Leucine biosynthesis, 2-oxoisovalerate => 2-oxoisocaproate (module M00432, complete in this genome):
1) 3-Methyl-2-oxobutanoic acid + Acetyl-CoA <=> alpha-Isopropylmalate. alpha-Isopropylmalate + CoA <=> Acetyl-CoA + 3-Methyl-2-oxobutanoic acid + H2O (R01213, EC 2.3.3.13). Catalysed by 2-isopropylmalate synthase: AM2010_800.
2) alpha-Isopropylmalate => (2R,3S)-3-Isopropylmalate. alpha-Isopropylmalate <=> 2-Isopropylmaleate + H2O (R03968, EC 4.2.1.33). Catalysed by 3-isopropylmalate/(R)-2-methylmalate dehydratase large subunit: AM2010_1585; 3-isopropylmalate/(R)-2-methylmalate dehydratase small subunit: AM2010_1588. Then: (2R,3S)-3-Isopropylmalate <=> 2-Isopropylmaleate + H2O (R04001, EC 4.2.1.33). Catalysed by 3-isopropylmalate/(R)-2-methylmalate dehydratase large subunit: AM2010_1585; 3-isopropylmalate/(R)-2-methylmalate dehydratase small subunit: AM2010_1588.
3) (2R,3S)-3-Isopropylmalate <=> 4-Methyl-2-oxopentanoate. (2R,3S)-3-Isopropylmalate + NAD+ <=> (2S)-2-Isopropyl-3-oxosuccinate + NADH + H+ (R04426, EC 1.1.1.85). Catalysed by 3-isopropylmalate dehydrogenase: AM2010_485. Then: 4-Methyl-2-oxopentanoate + CO2 <=> (2S)-2-Isopropyl-3-oxosuccinate (R01652). Non-enzymatic.

Fatty acid biosynthesis, initiation (module M00082, complete in this genome):
1) Acetyl-CoA <=> Malonyl-CoA. ATP + Acetyl-CoA + HCO3- <=> ADP + Orthophosphate + Malonyl-CoA (R00742, EC 6.4.1.2). Catalysed by acetyl-CoA carboxylase, biotin carboxylase subunit: AM2010_681; acetyl-CoA carboxylase carboxyl transferase subunit alpha: AM2010_994; acetyl-CoA carboxylase carboxyl transferase subunit beta: AM2010_1208; acetyl-CoA carboxylase biotin carboxyl carrier protein: AM2010_682.
2) Malonyl-CoA <=> Malonyl-[acyl-carrier protein]. Malonyl-CoA + Acyl-carrier protein <=> CoA + Malonyl-[acyl-carrier protein] (R01626, EC 2.3.1.39). Catalysed by [acyl-carrier-protein] S-malonyltransferase: AM2010_1142, AM2010_1925.
3) From the substrate of step 1: Acetyl-CoA <=> Acetyl-[acyl-carrier protein]. Reaction R01624. No gene is listed for this step.
4) Acetyl-[acyl-carrier protein] + Malonyl-[acyl-carrier protein] <=> Acetoacetyl-[acp]. Reaction R04355 (AM2010_769), as in step 1 of module M00083.
- Alternative to steps 3-4: Acetyl-CoA + Malonyl-[acyl-carrier protein] <=> Acetoacetyl-[acp]. Acetyl-CoA + Malonyl-[acyl-carrier protein] <=> Acetoacetyl-[acp] + CoA + CO2 (R10707, EC 2.3.1.180). Catalysed by 3-oxoacyl-[acyl-carrier-protein] synthase III: AM2010_1478.

Lipoic acid biosynthesis, plants and bacteria, octanoyl-ACP => dihydrolipoyl-E2/H (module M00881, complete in this genome):
1) Octanoyl-[acp] <=> [Lipoyl-carrier protein E2]-N6-octanoyl-L-lysine. Octanoyl-[acp] + Lipoyl-carrier protein E2 <=> [Lipoyl-carrier protein E2]-N6-octanoyl-L-lysine + Acyl-carrier protein (R12427, EC 2.3.1.181). Catalysed by lipoyl(octanoyl) transferase: AM2010_238.
2) [Lipoyl-carrier protein E2]-N6-octanoyl-L-lysine <=> Enzyme N6-(dihydrolipoyl)lysine. [Lipoyl-carrier protein E2]-N6-octanoyl-L-lysine + [Fe-S] cluster scaffold protein carrying a [4Fe-4S]2+ cluster + 2 S-Adenosyl-L-methionine + 2 Reduced [2Fe-2S] ferredoxin + 8 H+ <=> Enzyme N6-(dihydrolipoyl)lysine + [Fe-S] cluster scaffold protein + 2 Hydrogen sulfide + 4 Fe2+ + 2 L-Methionine + 2 5'-Deoxyadenosine + 2 Oxidized [2Fe-2S] ferredoxin (R12423, EC 2.8.1.8). Catalysed by lipoyl synthase: AM2010_970.
3) From the substrate of step 1: Octanoyl-[acp] <=> [Glycine cleavage system H]-N6-octanoyl-L-lysine. Octanoyl-[acp] + Glycine cleavage system H <=> [Glycine cleavage system H]-N6-octanoyl-L-lysine + Acyl-carrier protein (R12428, EC 2.3.1.181). Catalysed by lipoyl(octanoyl) transferase: AM2010_238.
